1120926.3 (emmamglass/ProbioticsAndWomensHealth): D-Glutamine and D-glutamate metabolism
Organism: Acinetobacter gerneri DSM 14967 = CIP 107464 = MTCC 9824
4 reactions and 8 genes.
The model file names no subsystems; reactions are grouped by the subsystem or pathway that their identifiers have in BiGG, VMH, KEGG or MetaCyc, so a group may be only a fragment of its pathway.
The model names genes by KEGG entries, such as vba:IMCC26134_13785. These are probably homologs, not this organism's own genes.

- D-Glutamine + H2O -> D-Glutamate + NH3 in the cytosol. D-Glutamine amidohydrolase (EC 3.5.1.2, 3.5.1.35, 3.5.1.38), encoded by vba:IMCC26134_13785 or hht:F506_08165 or awu:BEN71_12000 or aii:E4K63_00950.
- L-Glutamate <-> D-Glutamate in the cytosol. Glutamate Racemase (EC 5.1.1.3), encoded by atn:FM020_14175.
- UDP-N-acetylmuramoyl-L-alanine + ATP + D-Glutamate -> UDP-N-acetylmuramoyl-L-alanyl-D-glutamate + ADP + Phosphate + H+ in the cytosol. UDP-N-acetylmuramoyl-L-alanine:D-glutamate ligase(ADP-forming) (EC 6.3.2.9), encoded by agu:AS4_41090.
- UDP-MurNAc + ATP + L-Alanine -> UDP-N-acetylmuramoyl-L-alanine + ADP + Phosphate + H+ in the cytosol. UDP-N-acetylmuramate:L-alanine ligase (ADP-forming) (EC 6.3.2.8), encoded by abat:CFX1CAM_1753 or agu:AS4_01630.